One subsystem of iJN678_Published (opencobra/cobratoolbox), a genome-scale metabolic model of Synechocystis sp. PCC 6803: 4 reactions and 7 genes.

reaction | equation | compartment | EC | gene rule | PMID
glucose-1-phosphate thymidylyltransferase | H+ + dTTP + D-Glucose 1-phosphate => Diphosphate + dTDPglucose | cytosol | 2.7.7.24 | (sll0207) or (slr0983) | -
dTDPglucose 4,6-dehydratase | dTDPglucose => H2O + dTDP-4-dehydro-6-deoxy-D-glucose | cytosol | 4.2.1.46 | (slr0809) or (slr0836) | -
dTDP-4-dehydrorhamnose 3,5-epimerase | dTDP-4-dehydro-6-deoxy-D-glucose => dTDP-4-dehydro-6-deoxy-L-mannose | cytosol | 5.1.3.13 | (slr0985) or (slr1933) | -
dTDP-4-dehydrorhamnose reductase | H+ + NADPH + dTDP-4-dehydro-6-deoxy-L-mannose => NADP+ + dTDP-L-rhamnose | cytosol | 1.1.1.133 | sll1395 | -

Genes: sll0207, slr0983, slr0985, slr1933, sll1395, slr0809, slr0836

Subsystem: Nucleotide sugars metabolism